2702.168 (emmamglass/ProbioticsAndWomensHealth): Tyrosine metabolism
Organism: Gardnerella vaginalis
5 reactions and 5 genes.
The model file names no subsystems; reactions are grouped by the subsystem or pathway that their identifiers have in BiGG, VMH, KEGG or MetaCyc, so a group may be only a fragment of its pathway.
Gene identifiers with a prefix, such as aad:TC41_0457, appear to be sequence matches in KEGG and can belong to other species.

- 5-Carboxy-2-oxohept-3-enedioate + H+ -> 2-Hydroxyhepta-2,4-dienedioate + CO2 in the cytosol. 5-Oxopent-3-ene-1,2,5-tricarboxylate carboxy-lyase (EC 4.1.1.68), encoded by aad:TC41_0457.
- 2-Oxohept-3-enedioate <-> 2-Hydroxyhepta-2,4-dienedioate in the cytosol. rxn02885 (EC 5.3.2.M1, 5.3.3.-), encoded by aad:TC41_0457.
- 3,4-Dihydroxymandelaldehyde + NADH + H+ <-> 3,4-Dihydroxyphenylethyleneglycol + NAD in the cytosol. 3,4-Dihydroxyphenylglycolaldehyde Reductase (EC 1.1.1.1), encoded by gvh:HMPREF9231_0240 or gvg:HMPREF0421_20841.
- p-hydroxyphenylpyruvate -> 4-Hydroxy-enol-phenylpyruvate in the cytosol. 3-(4-Hydroxyphenyl)pyruvate keto-enol-isomerase (EC 5.3.2.1), encoded by tee:Tel_09965.
- L-Dopa + O2 -> 4-(L-Alanin-3-yl)-2-hydroxy-cis,cis-muconate 6-semialdehyde + H+ in the cytosol. 3,4-Dihydroxy-L-Phenylalanine:Oxygen 4,5-Oxidoreductase (Recyclizing) (EC 1.13.11.-, 1.13.11.29), encoded by mtv:RVBD_0781.